One subsystem of OcolligataOC4 (maureencarey/paradigm), a genome-scale metabolic model of an organism or community that the file does not name: 58 reactions and 5 genes.
The model file names no subsystems; reactions are grouped by the subsystem or pathway that their identifiers have in BiGG, VMH, KEGG or MetaCyc, so a group may be only a fragment of its pathway.

reaction | equation | compartment | EC | gene rule | PMID
Alcohol dehydrogenase  glycerol  NADP | D-Glyceraldehyde + H+ + NADPH => Glycerol + NADP+ | cytosol | 1.1.1.2, 1.1.1.72, 1.1.1.21, 1.1.1.372 | M896_010870-t26_1-p1 | -
Glycerol dehydrogenase  NADP dependent | Glycerol + NADP+ => Dihydroxyacetone + H+ + NADPH | cytosol | 1.1.1.156 | M896_010870-t26_1-p1 | -
Acyl-CoA: diacylglycerol acyltransferase (18:4(5Z,9Z,12Z,15Z)) | 1,2-Diacyl-sn-glycerol (1-octadecanoyl,2-(9Z)-octadecenoyl, 18:0/18:1(9Z)) + Coniferonyl-coa => CoA + Triacylglycerol (18:0/18:1(9Z)/18:4(5Z,9Z,12Z,15Z)) | cytosol | - | M896_050230-t26_1-p1 | -
Acyl-CoA: diacylglycerol acyltransferase (16:0) | 1,2-Diacyl-sn-glycerol (1,2-di-(11Z)-octadecenoyl, 18:1(11Z)/18:1(11Z)) + Palmitoyl-CoA (n-C16:0CoA) => CoA + Triacylglycerol (18:1(11Z)/18:1(11Z)/16:0) | cytosol | - | M896_050230-t26_1-p1 | -
Acyl-CoA: diacylglycerol acyltransferase (18:4(5Z,9Z,12Z,15Z)) | 1,2-Diacyl-sn-glycerol (1-(11Z)-octadecenoyl,2-(9Z)-octadecenoyl, 18:1(11Z)/18:1(9Z)) + Coniferonyl-coa => CoA + Triacylglycerol (18:1(11Z)/18:1(9Z)/18:4(5Z,9Z,12Z,15Z)) | cytosol | - | M896_050230-t26_1-p1 | -
Acyl-CoA: diacylglycerol acyltransferase (18:4(5Z,9Z,12Z,15Z)) | 1,2-Diacyl-sn-glycerol (1-(9Z)-octadecenoyl,2-(11Z)-octadecenoyl, 18:1(9Z)/18:1(11Z)) + Coniferonyl-coa => CoA + Triacylglycerol (18:1(9Z)/18:1(11Z)/18:4(5Z,9Z,12Z,15Z)) | cytosol | - | M896_050230-t26_1-p1 | -
Delta5 desaturase (18:1(9Z)/18:3(5Z,9Z,12Z)) (DGTS) | Diacylglyceryl-N,N,N-trimethylhomoserine (18:1(9Z)/18:2(9Z,12Z)) + 2 NADH + O2 => Diacylglyceryl-N,N,N-trimethylhomoserine (18:1(9Z)/18:3(5Z,9Z,12Z)) + 2 H2O + 2 NAD+ | cytosol | - | M896_011040-t26_1-p1 | -
Long-chain acyl-CoA synthetase (18:1(11Z)) | ATP + CoA + Octadecenoate (n-C18:1) => AMP + (11Z)-octadecenoyl-coa + Diphosphate | cytosol | - | M896_050830-t26_1-p1 | -
Acyl-CoA: diacylglycerol acyltransferase (18:1(11Z)) | 1,2-Diacyl-sn-glycerol (1-hexadecanoyl,2-(11Z)-octadecenoyl, 16:0/18:1(11Z)) + (11Z)-octadecenoyl-coa => CoA + Triacylglycerol (16:0/18:1(11Z)/18:1(11Z)) | cytosol | - | M896_050230-t26_1-p1 | -
Acyl-CoA: diacylglycerol acyltransferase (18:1(11Z)) | 1,2-Diacyl-sn-glycerol (1-octadecanoyl,2-(9Z)-octadecenoyl, 18:0/18:1(9Z)) + (11Z)-octadecenoyl-coa => CoA + Triacylglycerol (18:0/18:1(9Z)/18:1(11Z)) | cytosol | - | M896_050230-t26_1-p1 | -
Acyl-CoA: diacylglycerol acyltransferase (18:1(11Z)) | 1,2-Diacyl-sn-glycerol (1-(11Z)-octadecenoyl,2-(9Z)-octadecenoyl, 18:1(11Z)/18:1(9Z)) + (11Z)-octadecenoyl-coa => CoA + Triacylglycerol (18:1(11Z)/18:1(9Z)/18:1(11Z)) | cytosol | - | M896_050230-t26_1-p1 | -
Acyl-CoA: diacylglycerol acyltransferase (18:1(11Z)) | 1,2-Diacyl-sn-glycerol (1,2-di-(9Z)-octadecenoyl, 18:1(9Z)/18:1(9Z)) + (11Z)-octadecenoyl-coa => CoA + Triacylglycerol (18:1(9Z)/18:1(9Z)/18:1(11Z)) | cytosol | - | M896_050230-t26_1-p1 | -
Acyl-CoA: diacylglycerol acyltransferase (18:1(11Z)) | 1,2-Diacyl-sn-glycerol (1-hexadecanoyl,2-(9Z)-octadecenoyl, 16:0/18:1(9Z)) + (11Z)-octadecenoyl-coa => CoA + Triacylglycerol (16:0/18:1(9Z)/18:1(11Z)) | cytosol | - | M896_050230-t26_1-p1 | -
Glycerol-3-phosphate: acyl-coa acyltransferase (18:1(11Z)) | Glycerol 3-phosphate + (11Z)-octadecenoyl-coa => 1-octadec-11-enoyl-sn-glycerol 3-phosphate + CoA | cytosol | - | M896_050240-t26_1-p1 | -
Acyl-CoA: diacylglycerol acyltransferase (18:1(11Z)) | 1,2-Diacyl-sn-glycerol (1,2-di-(11Z)-octadecenoyl, 18:1(11Z)/18:1(11Z)) + (11Z)-octadecenoyl-coa => CoA + Triacylglycerol (18:1(11Z)/18:1(11Z)/18:1(11Z)) | cytosol | - | M896_050230-t26_1-p1 | -
Acyl-CoA: diacylglycerol acyltransferase (18:1(11Z)) | 1,2-Diacyl-sn-glycerol (1-(9Z)-octadecenoyl,2-(11Z)-octadecenoyl, 18:1(9Z)/18:1(11Z)) + (11Z)-octadecenoyl-coa => CoA + Triacylglycerol (18:1(9Z)/18:1(11Z)/18:1(11Z)) | cytosol | - | M896_050230-t26_1-p1 | -
Acyl-CoA: diacylglycerol acyltransferase (18:3(5Z,9Z,12Z)) | 1,2-Diacyl-sn-glycerol (1-hexadecanoyl,2-(11Z)-octadecenoyl, 16:0/18:1(11Z)) + Pinolenyl-coa => CoA + Triacylglycerol (16:0/18:1(11Z)/18:3(5Z,9Z,12Z)) | cytosol | - | M896_050230-t26_1-p1 | -
Acyl-CoA: diacylglycerol acyltransferase (18:3(5Z,9Z,12Z)) | 1,2-Diacyl-sn-glycerol (1-hexadecanoyl,2-(9Z)-octadecenoyl, 16:0/18:1(9Z)) + Pinolenyl-coa => CoA + Triacylglycerol (16:0/18:1(9Z)/18:3(5Z,9Z,12Z)) | cytosol | - | M896_050230-t26_1-p1 | -
Acyl-CoA: diacylglycerol acyltransferase (18:3(5Z,9Z,12Z)) | 1,2-Diacyl-sn-glycerol (1-(11Z)-octadecenoyl,2-(9Z)-octadecenoyl, 18:1(11Z)/18:1(9Z)) + Pinolenyl-coa => CoA + Triacylglycerol (18:1(11Z)/18:1(9Z)/18:3(5Z,9Z,12Z)) | cytosol | - | M896_050230-t26_1-p1 | -
Delta5 desaturase (18:2(9Z,12Z)/18:3(5Z,9Z,12Z)) | Diacylglyceryl-N,N,N-trimethylhomoserine (18:2(9Z,12Z)/18:2(9Z,12Z)) + 2 NADH + O2 => Diacylglyceryl-N,N,N-trimethylhomoserine (18:2(9Z,12Z)/18:3(5Z,9Z,12Z)) + 2 H2O + 2 NAD+ | cytosol | - | M896_011040-t26_1-p1 | -
Glycerol-3-phosphate: acyl-coa acyltransferase (16:0) | Glycerol 3-phosphate + Palmitoyl-CoA (n-C16:0CoA) => 1-hexadecanoyl-sn-glycerol 3-phosphate + CoA | cytosol | 2.3.1.15 | M896_050240-t26_1-p1 | -
Delta5 desaturase (18:1(9Z)/18:3(5Z,9Z,12Z)) (PE) | 2 NADH + O2 + Phosphatidylethanolamine (18:1(9Z)/18:2(9Z,12Z)) => 2 H2O + 2 NAD+ + Phosphatidylethanolamine (18:1(9Z)/18:3(5Z,9Z,12Z)) | cytosol | - | M896_011040-t26_1-p1 | -
Acyl-CoA: diacylglycerol acyltransferase (18:4(5Z,9Z,12Z,15Z)) | 1,2-Diacyl-sn-glycerol (1-hexadecanoyl,2-(11Z)-octadecenoyl, 16:0/18:1(11Z)) + Coniferonyl-coa => CoA + Triacylglycerol (16:0/18:1(11Z)/18:4(5Z,9Z,12Z,15Z)) | cytosol | - | M896_050230-t26_1-p1 | -
Acyl-CoA: diacylglycerol acyltransferase (18:4(5Z,9Z,12Z,15Z)) | 1,2-Diacyl-sn-glycerol (1-hexadecanoyl,2-(9Z)-octadecenoyl, 16:0/18:1(9Z)) + Coniferonyl-coa => CoA + Triacylglycerol (16:0/18:1(9Z)/18:4(5Z,9Z,12Z,15Z)) | cytosol | - | M896_050230-t26_1-p1 | -
Acyl-CoA: diacylglycerol acyltransferase (16:0) | 1,2-Diacyl-sn-glycerol (1-octadecanoyl,2-(9Z)-octadecenoyl, 18:0/18:1(9Z)) + Palmitoyl-CoA (n-C16:0CoA) => CoA + Triacylglycerol (18:0/18:1(9Z)/16:0) | cytosol | - | M896_050230-t26_1-p1 | -
Acyl-CoA: diacylglycerol acyltransferase (18:3(5Z,9Z,12Z)) | 1,2-Diacyl-sn-glycerol (1-octadecanoyl,2-(9Z)-octadecenoyl, 18:0/18:1(9Z)) + Pinolenyl-coa => CoA + Triacylglycerol (18:0/18:1(9Z)/18:3(5Z,9Z,12Z)) | cytosol | - | M896_050230-t26_1-p1 | -
Acyl-CoA: diacylglycerol acyltransferase (18:4(5Z,9Z,12Z,15Z)) | 1,2-Diacyl-sn-glycerol (1,2-di-(11Z)-octadecenoyl, 18:1(11Z)/18:1(11Z)) + Coniferonyl-coa => CoA + Triacylglycerol (18:1(11Z)/18:1(11Z)/18:4(5Z,9Z,12Z,15Z)) | cytosol | - | M896_050230-t26_1-p1 | -
Acyl-CoA: diacylglycerol acyltransferase (16:0) | 1,2-Diacyl-sn-glycerol (1-(11Z)-octadecenoyl,2-(9Z)-octadecenoyl, 18:1(11Z)/18:1(9Z)) + Palmitoyl-CoA (n-C16:0CoA) => CoA + Triacylglycerol (18:1(11Z)/18:1(9Z)/16:0) | cytosol | - | M896_050230-t26_1-p1 | -
Acyl-CoA: diacylglycerol acyltransferase (18:3(5Z,9Z,12Z)) | 1,2-Diacyl-sn-glycerol (1-(9Z)-octadecenoyl,2-(11Z)-octadecenoyl, 18:1(9Z)/18:1(11Z)) + Pinolenyl-coa => CoA + Triacylglycerol (18:1(9Z)/18:1(11Z)/18:3(5Z,9Z,12Z)) | cytosol | - | M896_050230-t26_1-p1 | -
Acyl-CoA: diacylglycerol acyltransferase (18:3(5Z,9Z,12Z)) | 1,2-Diacyl-sn-glycerol (1,2-di-(9Z)-octadecenoyl, 18:1(9Z)/18:1(9Z)) + Pinolenyl-coa => CoA + Triacylglycerol (18:1(9Z)/18:1(9Z)/18:3(5Z,9Z,12Z)) | cytosol | - | M896_050230-t26_1-p1 | -
Long-chain acyl-CoA synthetase (18:1(9Z)) | ATP + CoA + Octadecenoate (18:1(9Z)) => AMP + (9Z)-octadecenoyl-coa + Diphosphate | cytosol | - | M896_050830-t26_1-p1 | -
Acyl-CoA: diacylglycerol acyltransferase (18:1(9Z)) | 1,2-Diacyl-sn-glycerol (1-hexadecanoyl,2-(11Z)-octadecenoyl, 16:0/18:1(11Z)) + (9Z)-octadecenoyl-coa => CoA + Triacylglycerol (16:0/18:1(11Z)/18:1(9Z)) | cytosol | - | M896_050230-t26_1-p1 | -
Acyl-CoA: diacylglycerol acyltransferase (18:1(9Z)) | 1,2-Diacyl-sn-glycerol (1-(11Z)-octadecenoyl,2-(9Z)-octadecenoyl, 18:1(11Z)/18:1(9Z)) + (9Z)-octadecenoyl-coa => CoA + Triacylglycerol (18:1(11Z)/18:1(9Z)/18:1(9Z)) | cytosol | - | M896_050230-t26_1-p1 | -
Acyl-CoA: diacylglycerol acyltransferase (18:1(9Z)) | 1,2-Diacyl-sn-glycerol (1,2-di-(9Z)-octadecenoyl, 18:1(9Z)/18:1(9Z)) + (9Z)-octadecenoyl-coa => CoA + Triacylglycerol (18:1(9Z)/18:1(9Z)/18:1(9Z)) | cytosol | - | M896_050230-t26_1-p1 | -
Acyl-CoA: diacylglycerol acyltransferase (18:1(9Z)) | 1,2-Diacyl-sn-glycerol (1-hexadecanoyl,2-(9Z)-octadecenoyl, 16:0/18:1(9Z)) + (9Z)-octadecenoyl-coa => CoA + Triacylglycerol (16:0/18:1(9Z)/18:1(9Z)) | cytosol | - | M896_050230-t26_1-p1 | -
Acyl-CoA: diacylglycerol acyltransferase (18:1(9Z)) | 1,2-Diacyl-sn-glycerol (1-(9Z)-octadecenoyl,2-(11Z)-octadecenoyl, 18:1(9Z)/18:1(11Z)) + (9Z)-octadecenoyl-coa => CoA + Triacylglycerol (18:1(9Z)/18:1(11Z)/18:1(9Z)) | cytosol | - | M896_050230-t26_1-p1 | -
Acyl-CoA: diacylglycerol acyltransferase (18:1(9Z)) | 1,2-Diacyl-sn-glycerol (1-octadecanoyl,2-(9Z)-octadecenoyl, 18:0/18:1(9Z)) + (9Z)-octadecenoyl-coa => CoA + Triacylglycerol (18:0/18:1(9Z)/18:1(9Z)) | cytosol | - | M896_050230-t26_1-p1 | -
Acyl-CoA: diacylglycerol acyltransferase (18:1(9Z)) | 1,2-Diacyl-sn-glycerol (1,2-di-(11Z)-octadecenoyl, 18:1(11Z)/18:1(11Z)) + (9Z)-octadecenoyl-coa => CoA + Triacylglycerol (18:1(11Z)/18:1(11Z)/18:1(9Z)) | cytosol | - | M896_050230-t26_1-p1 | -
Glycerol-3-phosphate: acyl-coa acyltransferase (18:1(9Z)) | Glycerol 3-phosphate + (9Z)-octadecenoyl-coa => 1-octadec-9-enoyl-sn-glycerol 3-phosphate + CoA | cytosol | - | M896_050240-t26_1-p1 | -
Delta5 desaturase (18:1(11Z)/18:3(5Z,9Z,12Z)) (PE) | 2 NADH + O2 + Phosphatidylethanolamine (18:1(11Z)/18:2(9Z,12Z)) => 2 H2O + 2 NAD+ + Phosphatidylethanolamine (18:1(11Z)/18:3(5Z,9Z,12Z)) | cytosol | - | M896_011040-t26_1-p1 | -
Acyl-CoA: diacylglycerol acyltransferase (16:0) | 1,2-Diacyl-sn-glycerol (1-hexadecanoyl,2-(11Z)-octadecenoyl, 16:0/18:1(11Z)) + Palmitoyl-CoA (n-C16:0CoA) => CoA + Triacylglycerol (16:0/18:1(11Z)/16:0) | cytosol | - | M896_050230-t26_1-p1 | -
Acyl-CoA: diacylglycerol acyltransferase (16:0) | 1,2-Diacyl-sn-glycerol (1-hexadecanoyl,2-(9Z)-octadecenoyl, 16:0/18:1(9Z)) + Palmitoyl-CoA (n-C16:0CoA) => CoA + Triacylglycerol (16:0/18:1(9Z)/16:0) | cytosol | - | M896_050230-t26_1-p1 | -
Acyl-CoA: diacylglycerol acyltransferase (18:3(5Z,9Z,12Z)) | 1,2-Diacyl-sn-glycerol (1,2-di-(11Z)-octadecenoyl, 18:1(11Z)/18:1(11Z)) + Pinolenyl-coa => CoA + Triacylglycerol (18:1(11Z)/18:1(11Z)/18:3(5Z,9Z,12Z)) | cytosol | - | M896_050230-t26_1-p1 | -
Acyl-CoA: diacylglycerol acyltransferase (16:0) | 1,2-Diacyl-sn-glycerol (1-(9Z)-octadecenoyl,2-(11Z)-octadecenoyl, 18:1(9Z)/18:1(11Z)) + Palmitoyl-CoA (n-C16:0CoA) => CoA + Triacylglycerol (18:1(9Z)/18:1(11Z)/16:0) | cytosol | - | M896_050230-t26_1-p1 | -
Acyl-CoA: diacylglycerol acyltransferase (16:0) | 1,2-Diacyl-sn-glycerol (1,2-di-(9Z)-octadecenoyl, 18:1(9Z)/18:1(9Z)) + Palmitoyl-CoA (n-C16:0CoA) => CoA + Triacylglycerol (18:1(9Z)/18:1(9Z)/16:0) | cytosol | - | M896_050230-t26_1-p1 | -
Acyl-CoA: diacylglycerol acyltransferase (18:4(5Z,9Z,12Z,15Z)) | 1,2-Diacyl-sn-glycerol (1,2-di-(9Z)-octadecenoyl, 18:1(9Z)/18:1(9Z)) + Coniferonyl-coa => CoA + Triacylglycerol (18:1(9Z)/18:1(9Z)/18:4(5Z,9Z,12Z,15Z)) | cytosol | - | M896_050230-t26_1-p1 | -
Delta5 desaturase (16:0/18:3(5Z,9Z,12Z)) | Diacylglyceryl-N,N,N-trimethylhomoserine (16:0/18:2(9Z,12Z)) + 2 NADH + O2 => Diacylglyceryl-N,N,N-trimethylhomoserine (16:0/18:3(5Z,9Z,12Z)) + 2 H2O + 2 NAD+ | cytosol | - | M896_011040-t26_1-p1 | -
Delta5 desaturase (18:1(11Z)/18:3(5Z,9Z,12Z)) (DGTS) | Diacylglyceryl-N,N,N-trimethylhomoserine (18:1(11Z)/18:2(9Z,12Z)) + 2 NADH + O2 => Diacylglyceryl-N,N,N-trimethylhomoserine (18:1(11Z)/18:3(5Z,9Z,12Z)) + 2 H2O + 2 NAD+ | cytosol | - | M896_011040-t26_1-p1 | -
Long-chain acyl-CoA synthetase (18:0) | ATP + CoA + Octadecanoate (n-C18:0) => AMP + Octadecanoyl-coa + Diphosphate | cytosol | - | M896_050830-t26_1-p1 | -
Acyl-CoA: diacylglycerol acyltransferase (18:0) | 1,2-Diacyl-sn-glycerol (1-hexadecanoyl,2-(11Z)-octadecenoyl, 16:0/18:1(11Z)) + Octadecanoyl-coa => CoA + Triacylglycerol (16:0/18:1(11Z)/18:0) | cytosol | - | M896_050230-t26_1-p1 | -
Acyl-CoA: diacylglycerol acyltransferase (18:0) | 1,2-Diacyl-sn-glycerol (1-hexadecanoyl,2-(9Z)-octadecenoyl, 16:0/18:1(9Z)) + Octadecanoyl-coa => CoA + Triacylglycerol (16:0/18:1(9Z)/18:0) | cytosol | - | M896_050230-t26_1-p1 | -
Glycerol-3-phosphate: acyl-coa acyltransferase (18:0) | Glycerol 3-phosphate + Octadecanoyl-coa => 1-octadecanoyl-sn-glycerol 3-phosphate + CoA | cytosol | - | M896_050240-t26_1-p1 | -
Acyl-CoA: diacylglycerol acyltransferase (18:0) | 1,2-Diacyl-sn-glycerol (1,2-di-(9Z)-octadecenoyl, 18:1(9Z)/18:1(9Z)) + Octadecanoyl-coa => CoA + Triacylglycerol (18:1(9Z)/18:1(9Z)/18:0) | cytosol | - | M896_050230-t26_1-p1 | -
Acyl-CoA: diacylglycerol acyltransferase (18:0) | 1,2-Diacyl-sn-glycerol (1,2-di-(11Z)-octadecenoyl, 18:1(11Z)/18:1(11Z)) + Octadecanoyl-coa => CoA + Triacylglycerol (18:1(11Z)/18:1(11Z)/18:0) | cytosol | - | M896_050230-t26_1-p1 | -
Acyl-CoA: diacylglycerol acyltransferase (18:0) | 1,2-Diacyl-sn-glycerol (1-(11Z)-octadecenoyl,2-(9Z)-octadecenoyl, 18:1(11Z)/18:1(9Z)) + Octadecanoyl-coa => CoA + Triacylglycerol (18:1(11Z)/18:1(9Z)/18:0) | cytosol | - | M896_050230-t26_1-p1 | -
Acyl-CoA: diacylglycerol acyltransferase (18:0) | 1,2-Diacyl-sn-glycerol (1-(9Z)-octadecenoyl,2-(11Z)-octadecenoyl, 18:1(9Z)/18:1(11Z)) + Octadecanoyl-coa => CoA + Triacylglycerol (18:1(9Z)/18:1(11Z)/18:0) | cytosol | - | M896_050230-t26_1-p1 | -
Acyl-CoA: diacylglycerol acyltransferase (18:0) | 1,2-Diacyl-sn-glycerol (1-octadecanoyl,2-(9Z)-octadecenoyl, 18:0/18:1(9Z)) + Octadecanoyl-coa => CoA + Triacylglycerol (18:0/18:1(9Z)/18:0) | cytosol | - | M896_050230-t26_1-p1 | -
Delta5 desaturase (18:0/18:3(5Z,9Z,12Z)) | 2 NADH + O2 + Phosphatidylethanolamine (18:0/18:2(9Z,12Z)) => 2 H2O + 2 NAD+ + Phosphatidylethanolamine (18:0/18:3(5Z,9Z,12Z)) | cytosol | - | M896_011040-t26_1-p1 | -

Subsystem: Glycerolipid metabolism